A KEGG organism pathway
Organism: Moraxella sp. FZFQ2102 (Prokaryotes > Bacteria > other Gammaproteobacteria > Moraxella)
Genes are placed on KEGG's reference pathway by orthology. The organism may not use every step.

[Reaction sequence 1]
1) Pyruvate => (S)-2-Acetolactate. (S)-2-Acetolactate + CO2 <=> 2 Pyruvate (R00226, EC 2.2.1.6). Catalysed by acetolactate synthase I/II/III large subunit: NGM44_07185; acetolactate synthase I/III small subunit: ilvN (NGM44_07190).
2) (S)-2-Acetolactate <=> 3-Hydroxy-3-methyl-2-oxobutanoic acid (R05071, EC 1.1.1.86). Catalysed by ketol-acid reductoisomerase: ilvC (NGM44_07200).
3) 3-Hydroxy-3-methyl-2-oxobutanoic acid => (R)-2,3-Dihydroxy-3-methylbutanoate. (R)-2,3-Dihydroxy-3-methylbutanoate + NADP+ <=> 3-Hydroxy-3-methyl-2-oxobutanoic acid + NADPH + H+ (R04440, EC 1.1.1.86). Catalysed by ketol-acid reductoisomerase: ilvC.
Alternative to steps 2-3: (S)-2-Acetolactate => (R)-2,3-Dihydroxy-3-methylbutanoate. (R)-2,3-Dihydroxy-3-methylbutanoate + NADP+ <=> (S)-2-Acetolactate + NADPH + H+ (R04439, EC 1.1.1.86). Catalysed by ketol-acid reductoisomerase: ilvC.
4) (R)-2,3-Dihydroxy-3-methylbutanoate => 3-Methyl-2-oxobutanoic acid. (R)-2,3-Dihydroxy-3-methylbutanoate <=> 3-Methyl-2-oxobutanoic acid + H2O (R04441, EC 4.2.1.9). Catalysed by dihydroxy-acid dehydratase: ilvD (NGM44_08895).
5) 3-Methyl-2-oxobutanoic acid <=> L-Valine. L-Valine + 2-Oxoglutarate <=> 3-Methyl-2-oxobutanoic acid + L-Glutamate (R01214, EC 2.6.1.42). Catalysed by branched-chain amino acid aminotransferase: NGM44_00780.
6) New starting compound: 2-Oxobutanoate => (S)-2-Aceto-2-hydroxybutanoate. Pyruvate + 2-Oxobutanoate <=> (S)-2-Aceto-2-hydroxybutanoate + CO2 (R08648, EC 2.2.1.6). Catalysed by acetolactate synthase I/II/III large subunit: NGM44_07185; acetolactate synthase I/III small subunit: ilvN.
7) (S)-2-Aceto-2-hydroxybutanoate <=> (R)-3-Hydroxy-3-methyl-2-oxopentanoate (R05069, EC 1.1.1.86). Catalysed by ketol-acid reductoisomerase: ilvC.
8) (R)-3-Hydroxy-3-methyl-2-oxopentanoate => (R)-2,3-Dihydroxy-3-methylpentanoate. (R)-2,3-Dihydroxy-3-methylpentanoate + NADP+ <=> (R)-3-Hydroxy-3-methyl-2-oxopentanoate + NADPH + H+ (R05068, EC 1.1.1.86). Catalysed by ketol-acid reductoisomerase: ilvC.
9) (R)-2,3-Dihydroxy-3-methylpentanoate => (S)-3-Methyl-2-oxopentanoic acid. (R)-2,3-Dihydroxy-3-methylpentanoate <=> (S)-3-Methyl-2-oxopentanoic acid + H2O (R05070, EC 4.2.1.9). Catalysed by dihydroxy-acid dehydratase: ilvD.
10) (S)-3-Methyl-2-oxopentanoic acid <=> L-Isoleucine. L-Isoleucine + 2-Oxoglutarate <=> (S)-3-Methyl-2-oxopentanoic acid + L-Glutamate (R02199, EC 2.6.1.42). Catalysed by branched-chain amino acid aminotransferase: NGM44_00780.

[Reaction sequence 2]
1) Oxaloacetate + Acetyl-CoA => Citrate. Citrate + CoA <=> Acetyl-CoA + H2O + Oxaloacetate (R00351, EC 2.3.3.1, 2.3.3.5). Catalysed by citrate synthase: gltA (NGM44_06105); 2-methylcitrate synthase: prpC (NGM44_05295).
2) Citrate => Isocitrate. Citrate <=> cis-Aconitate + H2O (R01325, EC 4.2.1.3). Catalysed by aconitate hydratase 2 / 2-methylisocitrate dehydratase: NGM44_07585. Then: Isocitrate <=> cis-Aconitate + H2O (R01900, EC 4.2.1.3). Catalysed by aconitate hydratase 2 / 2-methylisocitrate dehydratase: NGM44_07585. Alternatively: Citrate <=> Isocitrate (R01324, EC 4.2.1.3). Catalysed by aconitate hydratase 2 / 2-methylisocitrate dehydratase: NGM44_07585.
3) Isocitrate => 2-Oxoglutarate. Isocitrate + NADP+ <=> Oxalosuccinate + NADPH + H+ (R01899, EC 1.1.1.42). Catalysed by isocitrate dehydrogenase: NGM44_07375. Then: Oxalosuccinate <=> 2-Oxoglutarate + CO2 (R00268, EC 1.1.1.42). Catalysed by isocitrate dehydrogenase: NGM44_07375. Alternatively: Isocitrate + NADP+ <=> 2-Oxoglutarate + CO2 + NADPH + H+ (R00267, EC 1.1.1.42). Catalysed by isocitrate dehydrogenase: NGM44_07375.

[Reaction sequence 3]
1) L-Glutamate => N-Acetyl-L-glutamate. Acetyl-CoA + L-Glutamate <=> CoA + N-Acetyl-L-glutamate (R00259, EC 2.3.1.1). Catalysed by glutamate N-acetyltransferase / amino-acid N-acetyltransferase: argJ (NGM44_10680); amino-acid N-acetyltransferase: argA (NGM44_06200).
2) N-Acetyl-L-glutamate => N-Acetyl-L-glutamate 5-phosphate. ATP + N-Acetyl-L-glutamate <=> ADP + N-Acetyl-L-glutamate 5-phosphate (R02649, EC 2.7.2.8). Catalysed by acetylglutamate kinase: argB (NGM44_02205).
3) N-Acetyl-L-glutamate 5-phosphate => N-Acetyl-L-glutamate 5-semialdehyde. N-Acetyl-L-glutamate 5-semialdehyde + Orthophosphate + NADP+ <=> N-Acetyl-L-glutamate 5-phosphate + NADPH + H+ (R03443, EC 1.2.1.38). Catalysed by N-acetyl-gamma-glutamyl-phosphate reductase: argC (NGM44_09055).
4) N-Acetyl-L-glutamate 5-semialdehyde => N-Acetylornithine. N-Acetylornithine + 2-Oxoglutarate <=> N-Acetyl-L-glutamate 5-semialdehyde + L-Glutamate (R02283, EC 2.6.1.11). Catalysed by acetylornithine/N-succinyldiaminopimelate aminotransferase: NGM44_10820.
5) N-Acetylornithine => L-Ornithine. N-Acetylornithine + L-Glutamate <=> L-Ornithine + N-Acetyl-L-glutamate (R02282, EC 2.3.1.35). Catalysed by glutamate N-acetyltransferase / amino-acid N-acetyltransferase: argJ.

[Reaction sequence 4]
1) 3-Methyl-2-oxobutanoic acid + Acetyl-CoA => alpha-Isopropylmalate. alpha-Isopropylmalate + CoA <=> Acetyl-CoA + 3-Methyl-2-oxobutanoic acid + H2O (R01213, EC 2.3.3.13). Catalysed by 2-isopropylmalate synthase: leuA (NGM44_00120).
2) alpha-Isopropylmalate => (2R,3S)-3-Isopropylmalate. alpha-Isopropylmalate <=> 2-Isopropylmaleate + H2O (R03968, EC 4.2.1.33). Catalysed by 3-isopropylmalate/(R)-2-methylmalate dehydratase large subunit: leuC (NGM44_00490); 3-isopropylmalate/(R)-2-methylmalate dehydratase small subunit: leuD (NGM44_00480). Then: (2R,3S)-3-Isopropylmalate <=> 2-Isopropylmaleate + H2O (R04001, EC 4.2.1.33). Catalysed by 3-isopropylmalate/(R)-2-methylmalate dehydratase large subunit: leuC; 3-isopropylmalate/(R)-2-methylmalate dehydratase small subunit: leuD.
3) (2R,3S)-3-Isopropylmalate => 4-Methyl-2-oxopentanoate. (2R,3S)-3-Isopropylmalate + NAD+ <=> (2S)-2-Isopropyl-3-oxosuccinate + NADH + H+ (R04426, EC 1.1.1.85). Catalysed by 3-isopropylmalate dehydrogenase: leuB (NGM44_00475). Then: 4-Methyl-2-oxopentanoate + CO2 <=> (2S)-2-Isopropyl-3-oxosuccinate (R01652). Non-enzymatic.

[Reaction sequence 5 (genes listed for only part of it)]
1) L-Aspartate => 4-Phospho-L-aspartate. ATP + L-Aspartate <=> ADP + 4-Phospho-L-aspartate (R00480, EC 2.7.2.4). Catalysed by aspartate kinase: NGM44_01055.
2) 4-Phospho-L-aspartate => L-Aspartate 4-semialdehyde. L-Aspartate 4-semialdehyde + Orthophosphate + NADP+ <=> 4-Phospho-L-aspartate + NADPH + H+ (R02291, EC 1.2.1.11). Catalysed by aspartate-semialdehyde dehydrogenase: asd (NGM44_01100).
3) L-Aspartate 4-semialdehyde => L-2,4-Diaminobutanoate. L-Glutamate + L-Aspartate 4-semialdehyde <=> 2-Oxoglutarate + L-2,4-Diaminobutanoate (R06977, EC 2.6.1.76). Catalysed by diaminobutyrate-2-oxoglutarate transaminase: NGM44_02490.
4) L-2,4-Diaminobutanoate => N(gamma)-Acetyldiaminobutyrate. Reaction R06978. No gene is listed for this step.
5) N(gamma)-Acetyldiaminobutyrate => Ectoine. Reaction R06979. No gene is listed for this step.

[Reaction sequence 6 (genes listed for only part of it)]
1) Pyruvate => (R)-2-Methylmalate. Reaction R07399. No gene is listed for this step.
2) (R)-2-Methylmalate => 2-Methylmaleate. (R)-2-Methylmalate <=> 2-Methylmaleate + H2O (R03896, EC 4.2.1.35). Catalysed by 3-isopropylmalate/(R)-2-methylmalate dehydratase large subunit: leuC; 3-isopropylmalate/(R)-2-methylmalate dehydratase small subunit: leuD.
3) 2-Methylmaleate => D-erythro-3-Methylmalate. 2-Methylmaleate + H2O <=> D-erythro-3-Methylmalate (R03898, EC 4.2.1.35). Catalysed by 3-isopropylmalate/(R)-2-methylmalate dehydratase large subunit: leuC; 3-isopropylmalate/(R)-2-methylmalate dehydratase small subunit: leuD.
4) D-erythro-3-Methylmalate => 2-Oxobutanoate. 2-Oxobutanoate + CO2 + NADH + H+ <=> D-erythro-3-Methylmalate + NAD+ (R00994, EC 1.1.1.85). Catalysed by 3-isopropylmalate dehydrogenase: leuB.

[Further reactions]
2-Oxoglutarate <=> L-Glutamate. L-Alanine + 2-Oxoglutarate <=> Pyruvate + L-Glutamate (R00258, EC 2.6.1.2). Catalysed by alanine-synthesizing transaminase: NGM44_01245.
2-Oxoglutarate => Succinyl-CoA. 2-Oxoglutarate + CoA + NAD+ <=> Succinyl-CoA + CO2 + NADH + H+ (R08549, EC 1.2.1.105). Catalysed by 2-oxoglutarate dehydrogenase E1 component: NGM44_06320; dihydrolipoyl dehydrogenase: lpdA (NGM44_06330); 2-oxoglutarate dehydrogenase E2 component (dihydrolipoamide succinyltransferase): odhB (NGM44_06325).
2-Oxoadipate => Glutaryl-CoA. 2-Oxoadipate + CoA + NAD+ <=> Glutaryl-CoA + CO2 + NADH + H+ (R01933, EC 1.2.1.-). Catalysed by dihydrolipoyl dehydrogenase: lpdA; 2-oxoglutarate dehydrogenase E2 component (dihydrolipoamide succinyltransferase): odhB.
Pyruvate => Acetyl-CoA. Pyruvate + CoA + NAD+ <=> Acetyl-CoA + CO2 + NADH + H+ (R00209, EC 1.2.1.104). Catalysed by pyruvate dehydrogenase E1 component: aceE (NGM44_10190); dihydrolipoyl dehydrogenase: lpdA; pyruvate dehydrogenase E2 component (dihydrolipoyllysine-residue acetyltransferase): NGM44_10195.
3-Methyl-2-oxobutanoic acid => 2-Methylpropanoyl-CoA. 3-Methyl-2-oxobutanoic acid + CoA + NAD+ <=> 2-Methylpropanoyl-CoA + CO2 + NADH + H+ (R01210, EC 1.2.1.25). Catalysed by dihydrolipoyl dehydrogenase: lpdA.
2-Oxobutanoate <=> (S)-2-Aminobutanoate. (S)-2-Aminobutanoate + 2-Oxoglutarate <=> 2-Oxobutanoate + L-Glutamate (R10991, EC 2.6.1.42). Catalysed by branched-chain amino acid aminotransferase: NGM44_00780.
(S)-3-Methyl-2-oxopentanoic acid => (S)-2-Methylbutanoyl-CoA. (S)-3-Methyl-2-oxopentanoic acid + CoA + NAD+ <=> (S)-2-Methylbutanoyl-CoA + CO2 + NADH + H+ (R03171, EC 1.2.1.25). Catalysed by dihydrolipoyl dehydrogenase: lpdA.
alpha-Isopropylmalate => (2R,3S)-3-Isopropylmalate. (2R,3S)-3-Isopropylmalate <=> alpha-Isopropylmalate (R10170, EC 4.2.1.33). Catalysed by 3-isopropylmalate/(R)-2-methylmalate dehydratase large subunit: leuC; 3-isopropylmalate/(R)-2-methylmalate dehydratase small subunit: leuD.
(2R,3S)-3-Isopropylmalate => 4-Methyl-2-oxopentanoate. (2R,3S)-3-Isopropylmalate + NAD+ <=> 4-Methyl-2-oxopentanoate + CO2 + NADH + H+ (R10052, EC 1.1.1.85). Catalysed by 3-isopropylmalate dehydrogenase: leuB.
4-Methyl-2-oxopentanoate <=> L-Leucine. L-Leucine + 2-Oxoglutarate <=> 4-Methyl-2-oxopentanoate + L-Glutamate (R01090, EC 2.6.1.42). Catalysed by branched-chain amino acid aminotransferase: NGM44_00780.
4-Methyl-2-oxopentanoate => 3-Methylbutanoyl-CoA. 4-Methyl-2-oxopentanoate + CoA + NAD+ <=> 3-Methylbutanoyl-CoA + CO2 + NADH + H+ (R01651, EC 1.2.1.25). Catalysed by dihydrolipoyl dehydrogenase: lpdA.
2-(2'-Methylthio)ethylmalic acid <=> 3-(2'-Methylthio)ethylmalic acid (R08620, EC 4.2.1.170). Catalysed by 3-isopropylmalate/(R)-2-methylmalate dehydratase large subunit: leuC.
Links 2-Oxo-5-methylthiopentanoic acid and Homomethionine. 2-Oxo-5-methylthiopentanoic acid + L-Amino acid <=> Homomethionine + 2-Oxo acid (R08622, EC 2.6.1.-). Catalysed by branched-chain amino acid aminotransferase: NGM44_00780.
2-(3'-Methylthio)propylmalic acid <=> 3-(3'-Methylthio)propylmalic acid (R08624, EC 4.2.1.170). Catalysed by 3-isopropylmalate/(R)-2-methylmalate dehydratase large subunit: leuC.
Links 2-Oxo-6-methylthiohexanoic acid and Dihomomethionine. 2-Oxo-6-methylthiohexanoic acid + L-Amino acid <=> Dihomomethionine + 2-Oxo acid (R08626, EC 2.6.1.-). Catalysed by branched-chain amino acid aminotransferase: NGM44_00780.
2-(4'-Methylthio)butylmalic acid <=> 3-(4'-Methylthio)butylmalic acid (R08628, EC 4.2.1.170). Catalysed by 3-isopropylmalate/(R)-2-methylmalate dehydratase large subunit: leuC.
2-(5'-Methylthio)pentylmalic acid <=> 3-(5'-Methylthio)pentylmalic acid (R08634, EC 4.2.1.170). Catalysed by 3-isopropylmalate/(R)-2-methylmalate dehydratase large subunit: leuC.
2-(6'-Methylthio)hexylmalic acid <=> 3-(6'-Methylthio)hexylmalic acid (R08641, EC 4.2.1.170). Catalysed by 3-isopropylmalate/(R)-2-methylmalate dehydratase large subunit: leuC.
2-(7'-Methylthio)heptylmalic acid <=> 3-(7'-Methylthio)heptylmalic acid (R08645, EC 4.2.1.170). Catalysed by 3-isopropylmalate/(R)-2-methylmalate dehydratase large subunit: leuC.

The pathway described above: 2-Oxocarboxylic acid metabolism - Moraxella sp. FZFQ2102
KEGG pathway mora01210
Class: Pathway map

[Modules complete in this genome]
Valine/isoleucine biosynthesis, pyruvate => valine / 2-oxobutanoate => isoleucine (M00019)
Ornithine biosynthesis, glutamate => ornithine (M00028)
Citrate cycle, first carbon oxidation, oxaloacetate => 2-oxoglutarate (M00010)
Citrate cycle, second carbon oxidation, 2-oxoglutarate => oxaloacetate (M00011)
Leucine biosynthesis, 2-oxoisovalerate => 2-oxoisocaproate (M00432)
Pyruvate oxidation, pyruvate => acetyl-CoA (M00307)
